One subsystem of Model Exported from COBRA Toolbox (emilpaulitz/PCM), a genome-scale metabolic model of an organism or community that the file does not name: 5926 reactions and 125 genes (part 172 of 225).

4687. photosystem II, EC 1.10.3.9
   2 H2O, water [chloroplast] + 4 H+, proton [chloroplast] + 4 Photon [chloroplast] + 2 Plastoquinone-9 [chloroplast] + 0.00847227 prot_G00024 [chloroplast] + 0.00585607 prot_G00137 [chloroplast] + 0.00852701 prot_G00232 [chloroplast] + 0.0043989 prot_G00284 [chloroplast] + 0.00411388 prot_G00503 [chloroplast] + 0.00354605 prot_G00579 [chloroplast] + 0.0105973 prot_G00800 [chloroplast] + 0.00334461 prot_G00816 [chloroplast] + 0.00747528 prot_G01199 [chloroplast] + 0.0118793 prot_G01589 [chloroplast] + 0.0170967 prot_G01601 [chloroplast] + 0.0266649 prot_G01619 [chloroplast] + 0.0033811 prot_G01765 [chloroplast] + 0.0144323 prot_P56761 [chloroplast] + 0.00342562 prot_P56779 [chloroplast] + 0.00150243 prot_P56781 [chloroplast] + 0.0025454 prot_P56782 [chloroplast] + 0.00239724 prot_P56790 [chloroplast] + 0.00163125 prot_P60129 [chloroplast] + 0.00139477 prot_P61839 [chloroplast] + 0.00161446 prot_P62095 [chloroplast] + 0.00152104 prot_P62100 [chloroplast] + 0.00138054 prot_P62109 [chloroplast] + 0.00172321 prot_P62113 [chloroplast] -> O2, oxygen [chloroplast] + 4 H+, proton [thylakoidLumen] + 2 Plastoquinol-9 [chloroplast]
   Genes: ATTanz_1_CG10300 and ATTanz_1_CG10500 and ATTanz_1_CG11030 and ATTanz_1_CG11360 and ATTanz_1_1G15490 and ATTanz_1_1G42390 and ATTanz_1_1G59910 and ATTanz_1_1G70640 and ATTanz_1_2G14190 and ATTanz_1_2G29960 and ATTanz_1_3G30260 and ATTanz_1_3G46540 and ATTanz_1_4G14150 and AtCg00070 and AtCg00080 and AtCg00220 and AtCg00270 and AtCg00300 and AtCg00550 and AtCg00560 and AtCg00570 and AtCg00580 and AtCg00690 and AtCg00700
   KEGG R09503; MetaNetX MNXR112923

4688. photosystem II, EC 1.10.3.9
   2 H2O, water [chloroplast] + 4 H+, proton [chloroplast] + 4 Photon [chloroplast] + 2 Plastoquinone-9 [chloroplast] + 0.00847227 prot_G00024 [chloroplast] + 0.00585607 prot_G00137 [chloroplast] + 0.00852701 prot_G00232 [chloroplast] + 0.0043989 prot_G00284 [chloroplast] + 0.00411388 prot_G00503 [chloroplast] + 0.00354605 prot_G00579 [chloroplast] + 0.0105973 prot_G00800 [chloroplast] + 0.00334461 prot_G00816 [chloroplast] + 0.00747528 prot_G01199 [chloroplast] + 0.0033811 prot_G01568 [chloroplast] + 0.0118793 prot_G01589 [chloroplast] + 0.0266649 prot_G01619 [chloroplast] + 0.0170967 prot_G01731 [chloroplast] + 0.0144323 prot_P56761 [chloroplast] + 0.00342562 prot_P56779 [chloroplast] + 0.00150243 prot_P56781 [chloroplast] + 0.0025454 prot_P56782 [chloroplast] + 0.00239724 prot_P56790 [chloroplast] + 0.00163125 prot_P60129 [chloroplast] + 0.00139477 prot_P61839 [chloroplast] + 0.00161446 prot_P62095 [chloroplast] + 0.00152104 prot_P62100 [chloroplast] + 0.00138054 prot_P62109 [chloroplast] + 0.00172321 prot_P62113 [chloroplast] -> O2, oxygen [chloroplast] + 4 H+, proton [thylakoidLumen] + 2 Plastoquinol-9 [chloroplast]
   Genes: ATTanz_1_CG10300 and ATTanz_1_CG10500 and ATTanz_1_CG10940 and ATTanz_1_CG11450 and ATTanz_1_1G15490 and ATTanz_1_1G42390 and ATTanz_1_1G59910 and ATTanz_1_1G70640 and ATTanz_1_2G14190 and ATTanz_1_2G29960 and ATTanz_1_3G30260 and ATTanz_1_3G46540 and ATTanz_1_4G14150 and AtCg00070 and AtCg00080 and AtCg00220 and AtCg00270 and AtCg00300 and AtCg00550 and AtCg00560 and AtCg00570 and AtCg00580 and AtCg00690 and AtCg00700
   KEGG R09503; MetaNetX MNXR112923

4689. photosystem II, EC 1.10.3.9
   2 H2O, water [chloroplast] + 4 H+, proton [chloroplast] + 4 Photon [chloroplast] + 2 Plastoquinone-9 [chloroplast] + 0.00847227 prot_G00024 [chloroplast] + 0.00585607 prot_G00137 [chloroplast] + 0.00852701 prot_G00232 [chloroplast] + 0.0043989 prot_G00284 [chloroplast] + 0.00411388 prot_G00503 [chloroplast] + 0.00354605 prot_G00579 [chloroplast] + 0.0105973 prot_G00800 [chloroplast] + 0.00334461 prot_G00816 [chloroplast] + 0.00747528 prot_G01199 [chloroplast] + 0.0118793 prot_G01589 [chloroplast] + 0.0266649 prot_G01619 [chloroplast] + 0.0170967 prot_G01639 [chloroplast] + 0.0033811 prot_G01722 [chloroplast] + 0.0144323 prot_P56761 [chloroplast] + 0.00342562 prot_P56779 [chloroplast] + 0.00150243 prot_P56781 [chloroplast] + 0.0025454 prot_P56782 [chloroplast] + 0.00239724 prot_P56790 [chloroplast] + 0.00163125 prot_P60129 [chloroplast] + 0.00139477 prot_P61839 [chloroplast] + 0.00161446 prot_P62095 [chloroplast] + 0.00152104 prot_P62100 [chloroplast] + 0.00138054 prot_P62109 [chloroplast] + 0.00172321 prot_P62113 [chloroplast] -> O2, oxygen [chloroplast] + 4 H+, proton [thylakoidLumen] + 2 Plastoquinol-9 [chloroplast]
   Genes: ATTanz_1_CG10300 and ATTanz_1_CG10500 and ATTanz_1_CG10930 and ATTanz_1_CG11460 and ATTanz_1_1G15490 and ATTanz_1_1G42390 and ATTanz_1_1G59910 and ATTanz_1_1G70640 and ATTanz_1_2G14190 and ATTanz_1_2G29960 and ATTanz_1_3G30260 and ATTanz_1_3G46540 and ATTanz_1_4G14150 and AtCg00070 and AtCg00080 and AtCg00220 and AtCg00270 and AtCg00300 and AtCg00550 and AtCg00560 and AtCg00570 and AtCg00580 and AtCg00690 and AtCg00700
   KEGG R09503; MetaNetX MNXR112923

4690. photosystem II, EC 1.10.3.9
   2 H2O, water [chloroplast] + 4 H+, proton [chloroplast] + 4 Photon [chloroplast] + 2 Plastoquinone-9 [chloroplast] + 0.00847227 prot_G00024 [chloroplast] + 0.00585607 prot_G00137 [chloroplast] + 0.00852701 prot_G00232 [chloroplast] + 0.0043989 prot_G00284 [chloroplast] + 0.00411388 prot_G00503 [chloroplast] + 0.00354605 prot_G00579 [chloroplast] + 0.0105973 prot_G00800 [chloroplast] + 0.00334461 prot_G00816 [chloroplast] + 0.00747528 prot_G01199 [chloroplast] + 0.0170967 prot_G01673 [chloroplast] + 0.0266649 prot_G01696 [chloroplast] + 0.0118793 prot_G01706 [chloroplast] + 0.0033811 prot_G01740 [chloroplast] + 0.0144323 prot_P56761 [chloroplast] + 0.00342562 prot_P56779 [chloroplast] + 0.00150243 prot_P56781 [chloroplast] + 0.0025454 prot_P56782 [chloroplast] + 0.00239724 prot_P56790 [chloroplast] + 0.00163125 prot_P60129 [chloroplast] + 0.00139477 prot_P61839 [chloroplast] + 0.00161446 prot_P62095 [chloroplast] + 0.00152104 prot_P62100 [chloroplast] + 0.00138054 prot_P62109 [chloroplast] + 0.00172321 prot_P62113 [chloroplast] -> O2, oxygen [chloroplast] + 4 H+, proton [thylakoidLumen] + 2 Plastoquinol-9 [chloroplast]
   Genes: ATTanz_1_CG10190 and ATTanz_1_CG10590 and ATTanz_1_CG11160 and ATTanz_1_CG11250 and ATTanz_1_1G15490 and ATTanz_1_1G42390 and ATTanz_1_1G59910 and ATTanz_1_1G70640 and ATTanz_1_2G14190 and ATTanz_1_2G29960 and ATTanz_1_3G30260 and ATTanz_1_3G46540 and ATTanz_1_4G14150 and AtCg00070 and AtCg00080 and AtCg00220 and AtCg00270 and AtCg00300 and AtCg00550 and AtCg00560 and AtCg00570 and AtCg00580 and AtCg00690 and AtCg00700
   KEGG R09503; MetaNetX MNXR112923

4691. photosystem II, EC 1.10.3.9
   2 H2O, water [chloroplast] + 4 H+, proton [chloroplast] + 4 Photon [chloroplast] + 2 Plastoquinone-9 [chloroplast] + 0.00847227 prot_G00024 [chloroplast] + 0.00585607 prot_G00137 [chloroplast] + 0.00852701 prot_G00232 [chloroplast] + 0.0043989 prot_G00284 [chloroplast] + 0.00411388 prot_G00503 [chloroplast] + 0.00354605 prot_G00579 [chloroplast] + 0.00334461 prot_G00816 [chloroplast] + 0.00721216 prot_G01079 [chloroplast] + 0.0106338 prot_G01365 [chloroplast] + 0.0033811 prot_G01722 [chloroplast] + 0.0118793 prot_G01726 [chloroplast] + 0.0170967 prot_G01731 [chloroplast] + 0.014829 prot_G01779 [chloroplast] + 0.0144323 prot_P56761 [chloroplast] + 0.00342562 prot_P56779 [chloroplast] + 0.00150243 prot_P56781 [chloroplast] + 0.0025454 prot_P56782 [chloroplast] + 0.00239724 prot_P56790 [chloroplast] + 0.00163125 prot_P60129 [chloroplast] + 0.00139477 prot_P61839 [chloroplast] + 0.00161446 prot_P62095 [chloroplast] + 0.00152104 prot_P62100 [chloroplast] + 0.00138054 prot_P62109 [chloroplast] + 0.00172321 prot_P62113 [chloroplast] -> O2, oxygen [chloroplast] + 4 H+, proton [thylakoidLumen] + 2 Plastoquinol-9 [chloroplast]
   Genes: ATTanz_1_CG10040 and ATTanz_1_CG10430 and ATTanz_1_CG11450 and ATTanz_1_CG11460 and ATTanz_1_1G15490 and ATTanz_1_1G42390 and ATTanz_1_1G59910 and ATTanz_1_1G70640 and ATTanz_1_2G14190 and ATTanz_1_2G29960 and ATTanz_1_3G30260 and ATTanz_1_4G28350 and ATTanz_1_5G66040 and AtCg00070 and AtCg00080 and AtCg00220 and AtCg00270 and AtCg00300 and AtCg00550 and AtCg00560 and AtCg00570 and AtCg00580 and AtCg00690 and AtCg00700
   KEGG R09503; MetaNetX MNXR112923

4692. photosystem II, EC 1.10.3.9
   2 H2O, water [chloroplast] + 4 H+, proton [chloroplast] + 4 Photon [chloroplast] + 2 Plastoquinone-9 [chloroplast] + 0.00847227 prot_G00024 [chloroplast] + 0.00585607 prot_G00137 [chloroplast] + 0.00852701 prot_G00232 [chloroplast] + 0.0043989 prot_G00284 [chloroplast] + 0.00411388 prot_G00503 [chloroplast] + 0.00354605 prot_G00579 [chloroplast] + 0.0105973 prot_G00800 [chloroplast] + 0.00334461 prot_G00816 [chloroplast] + 0.00747528 prot_G01199 [chloroplast] + 0.0033811 prot_G01664 [chloroplast] + 0.0266649 prot_G01696 [chloroplast] + 0.0118793 prot_G01706 [chloroplast] + 0.0170967 prot_G01717 [chloroplast] + 0.0144323 prot_P56761 [chloroplast] + 0.00342562 prot_P56779 [chloroplast] + 0.00150243 prot_P56781 [chloroplast] + 0.0025454 prot_P56782 [chloroplast] + 0.00239724 prot_P56790 [chloroplast] + 0.00163125 prot_P60129 [chloroplast] + 0.00139477 prot_P61839 [chloroplast] + 0.00161446 prot_P62095 [chloroplast] + 0.00152104 prot_P62100 [chloroplast] + 0.00138054 prot_P62109 [chloroplast] + 0.00172321 prot_P62113 [chloroplast] -> O2, oxygen [chloroplast] + 4 H+, proton [thylakoidLumen] + 2 Plastoquinol-9 [chloroplast]
   Genes: ATTanz_1_CG10190 and ATTanz_1_CG10590 and ATTanz_1_CG11150 and ATTanz_1_CG11260 and ATTanz_1_1G15490 and ATTanz_1_1G42390 and ATTanz_1_1G59910 and ATTanz_1_1G70640 and ATTanz_1_2G14190 and ATTanz_1_2G29960 and ATTanz_1_3G30260 and ATTanz_1_3G46540 and ATTanz_1_4G14150 and AtCg00070 and AtCg00080 and AtCg00220 and AtCg00270 and AtCg00300 and AtCg00550 and AtCg00560 and AtCg00570 and AtCg00580 and AtCg00690 and AtCg00700
   KEGG R09503; MetaNetX MNXR112923

4693. photosystem II, EC 1.10.3.9
   2 H2O, water [chloroplast] + 4 H+, proton [chloroplast] + 4 Photon [chloroplast] + 2 Plastoquinone-9 [chloroplast] + 0.00847227 prot_G00024 [chloroplast] + 0.00585607 prot_G00137 [chloroplast] + 0.00852701 prot_G00232 [chloroplast] + 0.0043989 prot_G00284 [chloroplast] + 0.00411388 prot_G00503 [chloroplast] + 0.00354605 prot_G00579 [chloroplast] + 0.0105973 prot_G00800 [chloroplast] + 0.00334461 prot_G00816 [chloroplast] + 0.00747528 prot_G01199 [chloroplast] + 0.0266649 prot_G01619 [chloroplast] + 0.0170967 prot_G01639 [chloroplast] + 0.0033811 prot_G01684 [chloroplast] + 0.0118793 prot_G01706 [chloroplast] + 0.0144323 prot_P56761 [chloroplast] + 0.00342562 prot_P56779 [chloroplast] + 0.00150243 prot_P56781 [chloroplast] + 0.0025454 prot_P56782 [chloroplast] + 0.00239724 prot_P56790 [chloroplast] + 0.00163125 prot_P60129 [chloroplast] + 0.00139477 prot_P61839 [chloroplast] + 0.00161446 prot_P62095 [chloroplast] + 0.00152104 prot_P62100 [chloroplast] + 0.00138054 prot_P62109 [chloroplast] + 0.00172321 prot_P62113 [chloroplast] -> O2, oxygen [chloroplast] + 4 H+, proton [thylakoidLumen] + 2 Plastoquinol-9 [chloroplast]
   Genes: ATTanz_1_CG10190 and ATTanz_1_CG10500 and ATTanz_1_CG10930 and ATTanz_1_CG11570 and ATTanz_1_1G15490 and ATTanz_1_1G42390 and ATTanz_1_1G59910 and ATTanz_1_1G70640 and ATTanz_1_2G14190 and ATTanz_1_2G29960 and ATTanz_1_3G30260 and ATTanz_1_3G46540 and ATTanz_1_4G14150 and AtCg00070 and AtCg00080 and AtCg00220 and AtCg00270 and AtCg00300 and AtCg00550 and AtCg00560 and AtCg00570 and AtCg00580 and AtCg00690 and AtCg00700
   KEGG R09503; MetaNetX MNXR112923

4694. photosystem II, EC 1.10.3.9
   2 H2O, water [chloroplast] + 4 H+, proton [chloroplast] + 4 Photon [chloroplast] + 2 Plastoquinone-9 [chloroplast] + 0.00847227 prot_G00024 [chloroplast] + 0.00585607 prot_G00137 [chloroplast] + 0.00852701 prot_G00232 [chloroplast] + 0.0043989 prot_G00284 [chloroplast] + 0.00411388 prot_G00503 [chloroplast] + 0.00354605 prot_G00579 [chloroplast] + 0.0105973 prot_G00800 [chloroplast] + 0.00334461 prot_G00816 [chloroplast] + 0.00747528 prot_G01199 [chloroplast] + 0.0118793 prot_G01575 [chloroplast] + 0.0033811 prot_G01636 [chloroplast] + 0.0266649 prot_G01696 [chloroplast] + 0.0170967 prot_G01731 [chloroplast] + 0.0144323 prot_P56761 [chloroplast] + 0.00342562 prot_P56779 [chloroplast] + 0.00150243 prot_P56781 [chloroplast] + 0.0025454 prot_P56782 [chloroplast] + 0.00239724 prot_P56790 [chloroplast] + 0.00163125 prot_P60129 [chloroplast] + 0.00139477 prot_P61839 [chloroplast] + 0.00161446 prot_P62095 [chloroplast] + 0.00152104 prot_P62100 [chloroplast] + 0.00138054 prot_P62109 [chloroplast] + 0.00172321 prot_P62113 [chloroplast] -> O2, oxygen [chloroplast] + 4 H+, proton [thylakoidLumen] + 2 Plastoquinol-9 [chloroplast]
   Genes: ATTanz_1_CG10110 and ATTanz_1_CG10590 and ATTanz_1_CG11040 and ATTanz_1_CG11450 and ATTanz_1_1G15490 and ATTanz_1_1G42390 and ATTanz_1_1G59910 and ATTanz_1_1G70640 and ATTanz_1_2G14190 and ATTanz_1_2G29960 and ATTanz_1_3G30260 and ATTanz_1_3G46540 and ATTanz_1_4G14150 and AtCg00070 and AtCg00080 and AtCg00220 and AtCg00270 and AtCg00300 and AtCg00550 and AtCg00560 and AtCg00570 and AtCg00580 and AtCg00690 and AtCg00700
   KEGG R09503; MetaNetX MNXR112923

4695. photosystem II, EC 1.10.3.9
   2 H2O, water [chloroplast] + 4 H+, proton [chloroplast] + 4 Photon [chloroplast] + 2 Plastoquinone-9 [chloroplast] + 0.00847227 prot_G00024 [chloroplast] + 0.00585607 prot_G00137 [chloroplast] + 0.00852701 prot_G00232 [chloroplast] + 0.0043989 prot_G00284 [chloroplast] + 0.00411388 prot_G00503 [chloroplast] + 0.00354605 prot_G00579 [chloroplast] + 0.0105973 prot_G00800 [chloroplast] + 0.00334461 prot_G00816 [chloroplast] + 0.00747528 prot_G01199 [chloroplast] + 0.0118793 prot_G01575 [chloroplast] + 0.0170967 prot_G01601 [chloroplast] + 0.0266649 prot_G01696 [chloroplast] + 0.0033811 prot_G01722 [chloroplast] + 0.0144323 prot_P56761 [chloroplast] + 0.00342562 prot_P56779 [chloroplast] + 0.00150243 prot_P56781 [chloroplast] + 0.0025454 prot_P56782 [chloroplast] + 0.00239724 prot_P56790 [chloroplast] + 0.00163125 prot_P60129 [chloroplast] + 0.00139477 prot_P61839 [chloroplast] + 0.00161446 prot_P62095 [chloroplast] + 0.00152104 prot_P62100 [chloroplast] + 0.00138054 prot_P62109 [chloroplast] + 0.00172321 prot_P62113 [chloroplast] -> O2, oxygen [chloroplast] + 4 H+, proton [thylakoidLumen] + 2 Plastoquinol-9 [chloroplast]
   Genes: ATTanz_1_CG10110 and ATTanz_1_CG10590 and ATTanz_1_CG11030 and ATTanz_1_CG11460 and ATTanz_1_1G15490 and ATTanz_1_1G42390 and ATTanz_1_1G59910 and ATTanz_1_1G70640 and ATTanz_1_2G14190 and ATTanz_1_2G29960 and ATTanz_1_3G30260 and ATTanz_1_3G46540 and ATTanz_1_4G14150 and AtCg00070 and AtCg00080 and AtCg00220 and AtCg00270 and AtCg00300 and AtCg00550 and AtCg00560 and AtCg00570 and AtCg00580 and AtCg00690 and AtCg00700
   KEGG R09503; MetaNetX MNXR112923

4696. photosystem II, EC 1.10.3.9
   2 H2O, water [chloroplast] + 4 H+, proton [chloroplast] + 4 Photon [chloroplast] + 2 Plastoquinone-9 [chloroplast] + 0.00847227 prot_G00024 [chloroplast] + 0.00585607 prot_G00137 [chloroplast] + 0.00852701 prot_G00232 [chloroplast] + 0.0043989 prot_G00284 [chloroplast] + 0.00411388 prot_G00503 [chloroplast] + 0.00354605 prot_G00579 [chloroplast] + 0.0105973 prot_G00800 [chloroplast] + 0.00334461 prot_G00816 [chloroplast] + 0.00747528 prot_G01199 [chloroplast] + 0.0033811 prot_G01664 [chloroplast] + 0.0266649 prot_G01698 [chloroplast] + 0.0118793 prot_G01726 [chloroplast] + 0.0167511 prot_G01767 [chloroplast] + 0.0144323 prot_P56761 [chloroplast] + 0.00342562 prot_P56779 [chloroplast] + 0.00150243 prot_P56781 [chloroplast] + 0.0025454 prot_P56782 [chloroplast] + 0.00239724 prot_P56790 [chloroplast] + 0.00163125 prot_P60129 [chloroplast] + 0.00139477 prot_P61839 [chloroplast] + 0.00161446 prot_P62095 [chloroplast] + 0.00152104 prot_P62100 [chloroplast] + 0.00138054 prot_P62109 [chloroplast] + 0.00172321 prot_P62113 [chloroplast] -> O2, oxygen [chloroplast] + 4 H+, proton [thylakoidLumen] + 2 Plastoquinol-9 [chloroplast]
   Genes: ATTanz_1_CG10040 and ATTanz_1_CG10540 and ATTanz_1_CG11260 and ATTanz_1_CG11350 and ATTanz_1_1G15490 and ATTanz_1_1G42390 and ATTanz_1_1G59910 and ATTanz_1_1G70640 and ATTanz_1_2G14190 and ATTanz_1_2G29960 and ATTanz_1_3G30260 and ATTanz_1_3G46540 and ATTanz_1_4G14150 and AtCg00070 and AtCg00080 and AtCg00220 and AtCg00270 and AtCg00300 and AtCg00550 and AtCg00560 and AtCg00570 and AtCg00580 and AtCg00690 and AtCg00700
   KEGG R09503; MetaNetX MNXR112923

4697. photosystem II, EC 1.10.3.9
   2 H2O, water [chloroplast] + 4 H+, proton [chloroplast] + 4 Photon [chloroplast] + 2 Plastoquinone-9 [chloroplast] + 0.00847227 prot_G00024 [chloroplast] + 0.00585607 prot_G00137 [chloroplast] + 0.00852701 prot_G00232 [chloroplast] + 0.0043989 prot_G00284 [chloroplast] + 0.00411388 prot_G00503 [chloroplast] + 0.00354605 prot_G00579 [chloroplast] + 0.0105973 prot_G00800 [chloroplast] + 0.00334461 prot_G00816 [chloroplast] + 0.00747528 prot_G01199 [chloroplast] + 0.0170967 prot_G01673 [chloroplast] + 0.0266649 prot_G01698 [chloroplast] + 0.0118793 prot_G01726 [chloroplast] + 0.0033811 prot_G01765 [chloroplast] + 0.0144323 prot_P56761 [chloroplast] + 0.00342562 prot_P56779 [chloroplast] + 0.00150243 prot_P56781 [chloroplast] + 0.0025454 prot_P56782 [chloroplast] + 0.00239724 prot_P56790 [chloroplast] + 0.00163125 prot_P60129 [chloroplast] + 0.00139477 prot_P61839 [chloroplast] + 0.00161446 prot_P62095 [chloroplast] + 0.00152104 prot_P62100 [chloroplast] + 0.00138054 prot_P62109 [chloroplast] + 0.00172321 prot_P62113 [chloroplast] -> O2, oxygen [chloroplast] + 4 H+, proton [thylakoidLumen] + 2 Plastoquinol-9 [chloroplast]
   Genes: ATTanz_1_CG10040 and ATTanz_1_CG10540 and ATTanz_1_CG11250 and ATTanz_1_CG11360 and ATTanz_1_1G15490 and ATTanz_1_1G42390 and ATTanz_1_1G59910 and ATTanz_1_1G70640 and ATTanz_1_2G14190 and ATTanz_1_2G29960 and ATTanz_1_3G30260 and ATTanz_1_3G46540 and ATTanz_1_4G14150 and AtCg00070 and AtCg00080 and AtCg00220 and AtCg00270 and AtCg00300 and AtCg00550 and AtCg00560 and AtCg00570 and AtCg00580 and AtCg00690 and AtCg00700
   KEGG R09503; MetaNetX MNXR112923

4698. photosystem II, EC 1.10.3.9
   2 H2O, water [chloroplast] + 4 H+, proton [chloroplast] + 4 Photon [chloroplast] + 2 Plastoquinone-9 [chloroplast] + 0.00847227 prot_G00024 [chloroplast] + 0.00585607 prot_G00137 [chloroplast] + 0.00852701 prot_G00232 [chloroplast] + 0.0043989 prot_G00284 [chloroplast] + 0.00411388 prot_G00503 [chloroplast] + 0.00354605 prot_G00579 [chloroplast] + 0.0105973 prot_G00800 [chloroplast] + 0.00334461 prot_G00816 [chloroplast] + 0.00747528 prot_G01199 [chloroplast] + 0.0266649 prot_G01698 [chloroplast] + 0.0118793 prot_G01726 [chloroplast] + 0.0170967 prot_G01731 [chloroplast] + 0.0033811 prot_G01740 [chloroplast] + 0.0144323 prot_P56761 [chloroplast] + 0.00342562 prot_P56779 [chloroplast] + 0.00150243 prot_P56781 [chloroplast] + 0.0025454 prot_P56782 [chloroplast] + 0.00239724 prot_P56790 [chloroplast] + 0.00163125 prot_P60129 [chloroplast] + 0.00139477 prot_P61839 [chloroplast] + 0.00161446 prot_P62095 [chloroplast] + 0.00152104 prot_P62100 [chloroplast] + 0.00138054 prot_P62109 [chloroplast] + 0.00172321 prot_P62113 [chloroplast] -> O2, oxygen [chloroplast] + 4 H+, proton [thylakoidLumen] + 2 Plastoquinol-9 [chloroplast]
   Genes: ATTanz_1_CG10040 and ATTanz_1_CG10540 and ATTanz_1_CG11160 and ATTanz_1_CG11450 and ATTanz_1_1G15490 and ATTanz_1_1G42390 and ATTanz_1_1G59910 and ATTanz_1_1G70640 and ATTanz_1_2G14190 and ATTanz_1_2G29960 and ATTanz_1_3G30260 and ATTanz_1_3G46540 and ATTanz_1_4G14150 and AtCg00070 and AtCg00080 and AtCg00220 and AtCg00270 and AtCg00300 and AtCg00550 and AtCg00560 and AtCg00570 and AtCg00580 and AtCg00690 and AtCg00700
   KEGG R09503; MetaNetX MNXR112923

4699. photosystem II, EC 1.10.3.9
   2 H2O, water [chloroplast] + 4 H+, proton [chloroplast] + 4 Photon [chloroplast] + 2 Plastoquinone-9 [chloroplast] + 0.00847227 prot_G00024 [chloroplast] + 0.00585607 prot_G00137 [chloroplast] + 0.00852701 prot_G00232 [chloroplast] + 0.0043989 prot_G00284 [chloroplast] + 0.00411388 prot_G00503 [chloroplast] + 0.00354605 prot_G00579 [chloroplast] + 0.0105973 prot_G00800 [chloroplast] + 0.00334461 prot_G00816 [chloroplast] + 0.00747528 prot_G01199 [chloroplast] + 0.0266649 prot_G01698 [chloroplast] + 0.0170967 prot_G01717 [chloroplast] + 0.0033811 prot_G01722 [chloroplast] + 0.0118793 prot_G01726 [chloroplast] + 0.0144323 prot_P56761 [chloroplast] + 0.00342562 prot_P56779 [chloroplast] + 0.00150243 prot_P56781 [chloroplast] + 0.0025454 prot_P56782 [chloroplast] + 0.00239724 prot_P56790 [chloroplast] + 0.00163125 prot_P60129 [chloroplast] + 0.00139477 prot_P61839 [chloroplast] + 0.00161446 prot_P62095 [chloroplast] + 0.00152104 prot_P62100 [chloroplast] + 0.00138054 prot_P62109 [chloroplast] + 0.00172321 prot_P62113 [chloroplast] -> O2, oxygen [chloroplast] + 4 H+, proton [thylakoidLumen] + 2 Plastoquinol-9 [chloroplast]
   Genes: ATTanz_1_CG10040 and ATTanz_1_CG10540 and ATTanz_1_CG11150 and ATTanz_1_CG11460 and ATTanz_1_1G15490 and ATTanz_1_1G42390 and ATTanz_1_1G59910 and ATTanz_1_1G70640 and ATTanz_1_2G14190 and ATTanz_1_2G29960 and ATTanz_1_3G30260 and ATTanz_1_3G46540 and ATTanz_1_4G14150 and AtCg00070 and AtCg00080 and AtCg00220 and AtCg00270 and AtCg00300 and AtCg00550 and AtCg00560 and AtCg00570 and AtCg00580 and AtCg00690 and AtCg00700
   KEGG R09503; MetaNetX MNXR112923

4700. photosystem II, EC 1.10.3.9
   2 H2O, water [chloroplast] + 4 H+, proton [chloroplast] + 4 Photon [chloroplast] + 2 Plastoquinone-9 [chloroplast] + 0.00847227 prot_G00024 [chloroplast] + 0.00585607 prot_G00137 [chloroplast] + 0.00852701 prot_G00232 [chloroplast] + 0.0043989 prot_G00284 [chloroplast] + 0.00411388 prot_G00503 [chloroplast] + 0.00354605 prot_G00579 [chloroplast] + 0.0105973 prot_G00800 [chloroplast] + 0.00334461 prot_G00816 [chloroplast] + 0.00747528 prot_G01199 [chloroplast] + 0.0033811 prot_G01684 [chloroplast] + 0.0170967 prot_G01717 [chloroplast] + 0.0118793 prot_G01726 [chloroplast] + 0.014829 prot_G01779 [chloroplast] + 0.0144323 prot_P56761 [chloroplast] + 0.00342562 prot_P56779 [chloroplast] + 0.00150243 prot_P56781 [chloroplast] + 0.0025454 prot_P56782 [chloroplast] + 0.00239724 prot_P56790 [chloroplast] + 0.00163125 prot_P60129 [chloroplast] + 0.00139477 prot_P61839 [chloroplast] + 0.00161446 prot_P62095 [chloroplast] + 0.00152104 prot_P62100 [chloroplast] + 0.00138054 prot_P62109 [chloroplast] + 0.00172321 prot_P62113 [chloroplast] -> O2, oxygen [chloroplast] + 4 H+, proton [thylakoidLumen] + 2 Plastoquinol-9 [chloroplast]
   Genes: ATTanz_1_CG10040 and ATTanz_1_CG10430 and ATTanz_1_CG11150 and ATTanz_1_CG11570 and ATTanz_1_1G15490 and ATTanz_1_1G42390 and ATTanz_1_1G59910 and ATTanz_1_1G70640 and ATTanz_1_2G14190 and ATTanz_1_2G29960 and ATTanz_1_3G30260 and ATTanz_1_3G46540 and ATTanz_1_4G14150 and AtCg00070 and AtCg00080 and AtCg00220 and AtCg00270 and AtCg00300 and AtCg00550 and AtCg00560 and AtCg00570 and AtCg00580 and AtCg00690 and AtCg00700
   KEGG R09503; MetaNetX MNXR112923

4701. photosystem II, EC 1.10.3.9
   2 H2O, water [chloroplast] + 4 H+, proton [chloroplast] + 4 Photon [chloroplast] + 2 Plastoquinone-9 [chloroplast] + 0.00847227 prot_G00024 [chloroplast] + 0.00585607 prot_G00137 [chloroplast] + 0.00852701 prot_G00232 [chloroplast] + 0.0043989 prot_G00284 [chloroplast] + 0.00411388 prot_G00503 [chloroplast] + 0.00354605 prot_G00579 [chloroplast] + 0.0105973 prot_G00800 [chloroplast] + 0.00334461 prot_G00816 [chloroplast] + 0.00747528 prot_G01199 [chloroplast] + 0.0106965 prot_G01588 [chloroplast] + 0.0033811 prot_G01636 [chloroplast] + 0.0167511 prot_G01767 [chloroplast] + 0.014829 prot_G01779 [chloroplast] + 0.0144323 prot_P56761 [chloroplast] + 0.00342562 prot_P56779 [chloroplast] + 0.00150243 prot_P56781 [chloroplast] + 0.0025454 prot_P56782 [chloroplast] + 0.00239724 prot_P56790 [chloroplast] + 0.00163125 prot_P60129 [chloroplast] + 0.00139477 prot_P61839 [chloroplast] + 0.00161446 prot_P62095 [chloroplast] + 0.00152104 prot_P62100 [chloroplast] + 0.00138054 prot_P62109 [chloroplast] + 0.00172321 prot_P62113 [chloroplast] -> O2, oxygen [chloroplast] + 4 H+, proton [thylakoidLumen] + 2 Plastoquinol-9 [chloroplast]
   Genes: ATTanz_1_CG10360 and ATTanz_1_CG10430 and ATTanz_1_CG11040 and ATTanz_1_CG11350 and ATTanz_1_1G15490 and ATTanz_1_1G42390 and ATTanz_1_1G59910 and ATTanz_1_1G70640 and ATTanz_1_2G14190 and ATTanz_1_2G29960 and ATTanz_1_3G30260 and ATTanz_1_3G46540 and ATTanz_1_4G14150 and AtCg00070 and AtCg00080 and AtCg00220 and AtCg00270 and AtCg00300 and AtCg00550 and AtCg00560 and AtCg00570 and AtCg00580 and AtCg00690 and AtCg00700
   KEGG R09503; MetaNetX MNXR112923

4702. photosystem II, EC 1.10.3.9
   2 H2O, water [chloroplast] + 4 H+, proton [chloroplast] + 4 Photon [chloroplast] + 2 Plastoquinone-9 [chloroplast] + 0.00847227 prot_G00024 [chloroplast] + 0.00585607 prot_G00137 [chloroplast] + 0.00852701 prot_G00232 [chloroplast] + 0.0043989 prot_G00284 [chloroplast] + 0.00411388 prot_G00503 [chloroplast] + 0.00354605 prot_G00579 [chloroplast] + 0.00334461 prot_G00816 [chloroplast] + 0.00721216 prot_G01079 [chloroplast] + 0.0106338 prot_G01365 [chloroplast] + 0.0106965 prot_G01588 [chloroplast] + 0.0266649 prot_G01619 [chloroplast] + 0.0033811 prot_G01664 [chloroplast] + 0.0170967 prot_G01673 [chloroplast] + 0.0144323 prot_P56761 [chloroplast] + 0.00342562 prot_P56779 [chloroplast] + 0.00150243 prot_P56781 [chloroplast] + 0.0025454 prot_P56782 [chloroplast] + 0.00239724 prot_P56790 [chloroplast] + 0.00163125 prot_P60129 [chloroplast] + 0.00139477 prot_P61839 [chloroplast] + 0.00161446 prot_P62095 [chloroplast] + 0.00152104 prot_P62100 [chloroplast] + 0.00138054 prot_P62109 [chloroplast] + 0.00172321 prot_P62113 [chloroplast] -> O2, oxygen [chloroplast] + 4 H+, proton [thylakoidLumen] + 2 Plastoquinol-9 [chloroplast]
   Genes: ATTanz_1_CG10360 and ATTanz_1_CG10500 and ATTanz_1_CG11250 and ATTanz_1_CG11260 and ATTanz_1_1G15490 and ATTanz_1_1G42390 and ATTanz_1_1G59910 and ATTanz_1_1G70640 and ATTanz_1_2G14190 and ATTanz_1_2G29960 and ATTanz_1_3G30260 and ATTanz_1_4G28350 and ATTanz_1_5G66040 and AtCg00070 and AtCg00080 and AtCg00220 and AtCg00270 and AtCg00300 and AtCg00550 and AtCg00560 and AtCg00570 and AtCg00580 and AtCg00690 and AtCg00700
   KEGG R09503; MetaNetX MNXR112923

4703. photosystem II, EC 1.10.3.9
   2 H2O, water [chloroplast] + 4 H+, proton [chloroplast] + 4 Photon [chloroplast] + 2 Plastoquinone-9 [chloroplast] + 0.00847227 prot_G00024 [chloroplast] + 0.00585607 prot_G00137 [chloroplast] + 0.00852701 prot_G00232 [chloroplast] + 0.0043989 prot_G00284 [chloroplast] + 0.00411388 prot_G00503 [chloroplast] + 0.00354605 prot_G00579 [chloroplast] + 0.0105973 prot_G00800 [chloroplast] + 0.00334461 prot_G00816 [chloroplast] + 0.00747528 prot_G01199 [chloroplast] + 0.0106965 prot_G01588 [chloroplast] + 0.0170967 prot_G01601 [chloroplast] + 0.0033811 prot_G01765 [chloroplast] + 0.014829 prot_G01779 [chloroplast] + 0.0144323 prot_P56761 [chloroplast] + 0.00342562 prot_P56779 [chloroplast] + 0.00150243 prot_P56781 [chloroplast] + 0.0025454 prot_P56782 [chloroplast] + 0.00239724 prot_P56790 [chloroplast] + 0.00163125 prot_P60129 [chloroplast] + 0.00139477 prot_P61839 [chloroplast] + 0.00161446 prot_P62095 [chloroplast] + 0.00152104 prot_P62100 [chloroplast] + 0.00138054 prot_P62109 [chloroplast] + 0.00172321 prot_P62113 [chloroplast] -> O2, oxygen [chloroplast] + 4 H+, proton [thylakoidLumen] + 2 Plastoquinol-9 [chloroplast]
   Genes: ATTanz_1_CG10360 and ATTanz_1_CG10430 and ATTanz_1_CG11030 and ATTanz_1_CG11360 and ATTanz_1_1G15490 and ATTanz_1_1G42390 and ATTanz_1_1G59910 and ATTanz_1_1G70640 and ATTanz_1_2G14190 and ATTanz_1_2G29960 and ATTanz_1_3G30260 and ATTanz_1_3G46540 and ATTanz_1_4G14150 and AtCg00070 and AtCg00080 and AtCg00220 and AtCg00270 and AtCg00300 and AtCg00550 and AtCg00560 and AtCg00570 and AtCg00580 and AtCg00690 and AtCg00700
   KEGG R09503; MetaNetX MNXR112923

4704. photosystem II, EC 1.10.3.9
   2 H2O, water [chloroplast] + 4 H+, proton [chloroplast] + 4 Photon [chloroplast] + 2 Plastoquinone-9 [chloroplast] + 0.00847227 prot_G00024 [chloroplast] + 0.00585607 prot_G00137 [chloroplast] + 0.00852701 prot_G00232 [chloroplast] + 0.0043989 prot_G00284 [chloroplast] + 0.00411388 prot_G00503 [chloroplast] + 0.00354605 prot_G00579 [chloroplast] + 0.0105973 prot_G00800 [chloroplast] + 0.00334461 prot_G00816 [chloroplast] + 0.00747528 prot_G01199 [chloroplast] + 0.0033811 prot_G01568 [chloroplast] + 0.0106965 prot_G01588 [chloroplast] + 0.0170967 prot_G01731 [chloroplast] + 0.014829 prot_G01779 [chloroplast] + 0.0144323 prot_P56761 [chloroplast] + 0.00342562 prot_P56779 [chloroplast] + 0.00150243 prot_P56781 [chloroplast] + 0.0025454 prot_P56782 [chloroplast] + 0.00239724 prot_P56790 [chloroplast] + 0.00163125 prot_P60129 [chloroplast] + 0.00139477 prot_P61839 [chloroplast] + 0.00161446 prot_P62095 [chloroplast] + 0.00152104 prot_P62100 [chloroplast] + 0.00138054 prot_P62109 [chloroplast] + 0.00172321 prot_P62113 [chloroplast] -> O2, oxygen [chloroplast] + 4 H+, proton [thylakoidLumen] + 2 Plastoquinol-9 [chloroplast]
   Genes: ATTanz_1_CG10360 and ATTanz_1_CG10430 and ATTanz_1_CG10940 and ATTanz_1_CG11450 and ATTanz_1_1G15490 and ATTanz_1_1G42390 and ATTanz_1_1G59910 and ATTanz_1_1G70640 and ATTanz_1_2G14190 and ATTanz_1_2G29960 and ATTanz_1_3G30260 and ATTanz_1_3G46540 and ATTanz_1_4G14150 and AtCg00070 and AtCg00080 and AtCg00220 and AtCg00270 and AtCg00300 and AtCg00550 and AtCg00560 and AtCg00570 and AtCg00580 and AtCg00690 and AtCg00700
   KEGG R09503; MetaNetX MNXR112923

4705. photosystem II, EC 1.10.3.9
   2 H2O, water [chloroplast] + 4 H+, proton [chloroplast] + 4 Photon [chloroplast] + 2 Plastoquinone-9 [chloroplast] + 0.00847227 prot_G00024 [chloroplast] + 0.00585607 prot_G00137 [chloroplast] + 0.00852701 prot_G00232 [chloroplast] + 0.0043989 prot_G00284 [chloroplast] + 0.00411388 prot_G00503 [chloroplast] + 0.00354605 prot_G00579 [chloroplast] + 0.0105973 prot_G00800 [chloroplast] + 0.00334461 prot_G00816 [chloroplast] + 0.00747528 prot_G01199 [chloroplast] + 0.0106965 prot_G01588 [chloroplast] + 0.0170967 prot_G01639 [chloroplast] + 0.0033811 prot_G01722 [chloroplast] + 0.014829 prot_G01779 [chloroplast] + 0.0144323 prot_P56761 [chloroplast] + 0.00342562 prot_P56779 [chloroplast] + 0.00150243 prot_P56781 [chloroplast] + 0.0025454 prot_P56782 [chloroplast] + 0.00239724 prot_P56790 [chloroplast] + 0.00163125 prot_P60129 [chloroplast] + 0.00139477 prot_P61839 [chloroplast] + 0.00161446 prot_P62095 [chloroplast] + 0.00152104 prot_P62100 [chloroplast] + 0.00138054 prot_P62109 [chloroplast] + 0.00172321 prot_P62113 [chloroplast] -> O2, oxygen [chloroplast] + 4 H+, proton [thylakoidLumen] + 2 Plastoquinol-9 [chloroplast]
   Genes: ATTanz_1_CG10360 and ATTanz_1_CG10430 and ATTanz_1_CG10930 and ATTanz_1_CG11460 and ATTanz_1_1G15490 and ATTanz_1_1G42390 and ATTanz_1_1G59910 and ATTanz_1_1G70640 and ATTanz_1_2G14190 and ATTanz_1_2G29960 and ATTanz_1_3G30260 and ATTanz_1_3G46540 and ATTanz_1_4G14150 and AtCg00070 and AtCg00080 and AtCg00220 and AtCg00270 and AtCg00300 and AtCg00550 and AtCg00560 and AtCg00570 and AtCg00580 and AtCg00690 and AtCg00700
   KEGG R09503; MetaNetX MNXR112923

4706. photosystem II, EC 1.10.3.9
   2 H2O, water [chloroplast] + 4 H+, proton [chloroplast] + 4 Photon [chloroplast] + 2 Plastoquinone-9 [chloroplast] + 0.00847227 prot_G00024 [chloroplast] + 0.00585607 prot_G00137 [chloroplast] + 0.00852701 prot_G00232 [chloroplast] + 0.0043989 prot_G00284 [chloroplast] + 0.00411388 prot_G00503 [chloroplast] + 0.00354605 prot_G00579 [chloroplast] + 0.0105973 prot_G00800 [chloroplast] + 0.00334461 prot_G00816 [chloroplast] + 0.00747528 prot_G01199 [chloroplast] + 0.0118793 prot_G01589 [chloroplast] + 0.0033811 prot_G01636 [chloroplast] + 0.0170967 prot_G01673 [chloroplast] + 0.0266649 prot_G01696 [chloroplast] + 0.0144323 prot_P56761 [chloroplast] + 0.00342562 prot_P56779 [chloroplast] + 0.00150243 prot_P56781 [chloroplast] + 0.0025454 prot_P56782 [chloroplast] + 0.00239724 prot_P56790 [chloroplast] + 0.00163125 prot_P60129 [chloroplast] + 0.00139477 prot_P61839 [chloroplast] + 0.00161446 prot_P62095 [chloroplast] + 0.00152104 prot_P62100 [chloroplast] + 0.00138054 prot_P62109 [chloroplast] + 0.00172321 prot_P62113 [chloroplast] -> O2, oxygen [chloroplast] + 4 H+, proton [thylakoidLumen] + 2 Plastoquinol-9 [chloroplast]
   Genes: ATTanz_1_CG10300 and ATTanz_1_CG10590 and ATTanz_1_CG11040 and ATTanz_1_CG11250 and ATTanz_1_1G15490 and ATTanz_1_1G42390 and ATTanz_1_1G59910 and ATTanz_1_1G70640 and ATTanz_1_2G14190 and ATTanz_1_2G29960 and ATTanz_1_3G30260 and ATTanz_1_3G46540 and ATTanz_1_4G14150 and AtCg00070 and AtCg00080 and AtCg00220 and AtCg00270 and AtCg00300 and AtCg00550 and AtCg00560 and AtCg00570 and AtCg00580 and AtCg00690 and AtCg00700
   KEGG R09503; MetaNetX MNXR112923

4707. photosystem II, EC 1.10.3.9
   2 H2O, water [chloroplast] + 4 H+, proton [chloroplast] + 4 Photon [chloroplast] + 2 Plastoquinone-9 [chloroplast] + 0.00847227 prot_G00024 [chloroplast] + 0.00585607 prot_G00137 [chloroplast] + 0.00852701 prot_G00232 [chloroplast] + 0.0043989 prot_G00284 [chloroplast] + 0.00411388 prot_G00503 [chloroplast] + 0.00354605 prot_G00579 [chloroplast] + 0.0105973 prot_G00800 [chloroplast] + 0.00334461 prot_G00816 [chloroplast] + 0.00747528 prot_G01199 [chloroplast] + 0.0118793 prot_G01589 [chloroplast] + 0.0170967 prot_G01601 [chloroplast] + 0.0033811 prot_G01664 [chloroplast] + 0.0266649 prot_G01696 [chloroplast] + 0.0144323 prot_P56761 [chloroplast] + 0.00342562 prot_P56779 [chloroplast] + 0.00150243 prot_P56781 [chloroplast] + 0.0025454 prot_P56782 [chloroplast] + 0.00239724 prot_P56790 [chloroplast] + 0.00163125 prot_P60129 [chloroplast] + 0.00139477 prot_P61839 [chloroplast] + 0.00161446 prot_P62095 [chloroplast] + 0.00152104 prot_P62100 [chloroplast] + 0.00138054 prot_P62109 [chloroplast] + 0.00172321 prot_P62113 [chloroplast] -> O2, oxygen [chloroplast] + 4 H+, proton [thylakoidLumen] + 2 Plastoquinol-9 [chloroplast]
   Genes: ATTanz_1_CG10300 and ATTanz_1_CG10590 and ATTanz_1_CG11030 and ATTanz_1_CG11260 and ATTanz_1_1G15490 and ATTanz_1_1G42390 and ATTanz_1_1G59910 and ATTanz_1_1G70640 and ATTanz_1_2G14190 and ATTanz_1_2G29960 and ATTanz_1_3G30260 and ATTanz_1_3G46540 and ATTanz_1_4G14150 and AtCg00070 and AtCg00080 and AtCg00220 and AtCg00270 and AtCg00300 and AtCg00550 and AtCg00560 and AtCg00570 and AtCg00580 and AtCg00690 and AtCg00700
   KEGG R09503; MetaNetX MNXR112923

4708. photosystem II, EC 1.10.3.9
   2 H2O, water [chloroplast] + 4 H+, proton [chloroplast] + 4 Photon [chloroplast] + 2 Plastoquinone-9 [chloroplast] + 0.00847227 prot_G00024 [chloroplast] + 0.00585607 prot_G00137 [chloroplast] + 0.00852701 prot_G00232 [chloroplast] + 0.0043989 prot_G00284 [chloroplast] + 0.00411388 prot_G00503 [chloroplast] + 0.00354605 prot_G00579 [chloroplast] + 0.0105973 prot_G00800 [chloroplast] + 0.00334461 prot_G00816 [chloroplast] + 0.00747528 prot_G01199 [chloroplast] + 0.0033811 prot_G01568 [chloroplast] + 0.0118793 prot_G01589 [chloroplast] + 0.0266649 prot_G01696 [chloroplast] + 0.0167511 prot_G01767 [chloroplast] + 0.0144323 prot_P56761 [chloroplast] + 0.00342562 prot_P56779 [chloroplast] + 0.00150243 prot_P56781 [chloroplast] + 0.0025454 prot_P56782 [chloroplast] + 0.00239724 prot_P56790 [chloroplast] + 0.00163125 prot_P60129 [chloroplast] + 0.00139477 prot_P61839 [chloroplast] + 0.00161446 prot_P62095 [chloroplast] + 0.00152104 prot_P62100 [chloroplast] + 0.00138054 prot_P62109 [chloroplast] + 0.00172321 prot_P62113 [chloroplast] -> O2, oxygen [chloroplast] + 4 H+, proton [thylakoidLumen] + 2 Plastoquinol-9 [chloroplast]
   Genes: ATTanz_1_CG10300 and ATTanz_1_CG10590 and ATTanz_1_CG10940 and ATTanz_1_CG11350 and ATTanz_1_1G15490 and ATTanz_1_1G42390 and ATTanz_1_1G59910 and ATTanz_1_1G70640 and ATTanz_1_2G14190 and ATTanz_1_2G29960 and ATTanz_1_3G30260 and ATTanz_1_3G46540 and ATTanz_1_4G14150 and AtCg00070 and AtCg00080 and AtCg00220 and AtCg00270 and AtCg00300 and AtCg00550 and AtCg00560 and AtCg00570 and AtCg00580 and AtCg00690 and AtCg00700
   KEGG R09503; MetaNetX MNXR112923

4709. photosystem II, EC 1.10.3.9
   2 H2O, water [chloroplast] + 4 H+, proton [chloroplast] + 4 Photon [chloroplast] + 2 Plastoquinone-9 [chloroplast] + 0.00847227 prot_G00024 [chloroplast] + 0.00585607 prot_G00137 [chloroplast] + 0.00852701 prot_G00232 [chloroplast] + 0.0043989 prot_G00284 [chloroplast] + 0.00411388 prot_G00503 [chloroplast] + 0.00354605 prot_G00579 [chloroplast] + 0.0105973 prot_G00800 [chloroplast] + 0.00334461 prot_G00816 [chloroplast] + 0.00747528 prot_G01199 [chloroplast] + 0.0118793 prot_G01589 [chloroplast] + 0.0170967 prot_G01639 [chloroplast] + 0.0266649 prot_G01696 [chloroplast] + 0.0033811 prot_G01765 [chloroplast] + 0.0144323 prot_P56761 [chloroplast] + 0.00342562 prot_P56779 [chloroplast] + 0.00150243 prot_P56781 [chloroplast] + 0.0025454 prot_P56782 [chloroplast] + 0.00239724 prot_P56790 [chloroplast] + 0.00163125 prot_P60129 [chloroplast] + 0.00139477 prot_P61839 [chloroplast] + 0.00161446 prot_P62095 [chloroplast] + 0.00152104 prot_P62100 [chloroplast] + 0.00138054 prot_P62109 [chloroplast] + 0.00172321 prot_P62113 [chloroplast] -> O2, oxygen [chloroplast] + 4 H+, proton [thylakoidLumen] + 2 Plastoquinol-9 [chloroplast]
   Genes: ATTanz_1_CG10300 and ATTanz_1_CG10590 and ATTanz_1_CG10930 and ATTanz_1_CG11360 and ATTanz_1_1G15490 and ATTanz_1_1G42390 and ATTanz_1_1G59910 and ATTanz_1_1G70640 and ATTanz_1_2G14190 and ATTanz_1_2G29960 and ATTanz_1_3G30260 and ATTanz_1_3G46540 and ATTanz_1_4G14150 and AtCg00070 and AtCg00080 and AtCg00220 and AtCg00270 and AtCg00300 and AtCg00550 and AtCg00560 and AtCg00570 and AtCg00580 and AtCg00690 and AtCg00700
   KEGG R09503; MetaNetX MNXR112923

Subsystem: Lightreactions